Pyruvate metabolism in Homo sapiens
Subsystem of model_modified (SysBioChalmers/EnzymeConstrained_humanModels), a genome-scale metabolic model of Homo sapiens. It holds 26 reactions and 26 genes.

reaction | equation | compartment | EC | gene rule | PMID
HMR_1568 | acetaldehyde + H2O + NAD+ → acetate + 2 H+ + NADH | cytosol | 1.2.1.4, 1.2.1.5 | ALDH3B1 or ALDH1A3 | 11790142, 2060039, 2549038, 4387261, 8155713, 8328987
HMR_4087 | malate + NAD+ → CO2 + NADH + pyruvate | mitochondria | 1.1.1.38, 1.1.1.39 | ME2 or ME3 | 15989682, 16171388, 4407365, 4778267, 7757881, 8106447
HMR_4143 | ATP + HCO3- + pyruvate → ADP + H+ + OAA + Pi | mitochondria | 6.4.1.1 | PC | 12437512, 7918683
HMR_4103 | GTP + OAA → CO2 + GDP + PEP | mitochondria | 4.1.1.32 | PCK2 | 11851336, 14505680, 728402, 8325643, 8645161
HMR_4280 | H+ + NADH + pyruvate ⇌ L-lactate + NAD+ | mitochondria | 1.1.1.27 | LDHB or LDHA or UEVLD | 12042361, 17045662, 7449128, 9927705, 18253497
HMR_4089 | malate + NADP+ → CO2 + NADPH + pyruvate | cytosol | 1.1.1.38, 1.1.1.40 | ME1 | 15989682, 16171388, 1935931, 4407365, 4778267, 7757881, 8106447
HMR_4091 | malate + NADP+ → CO2 + NADPH + pyruvate | mitochondria | 1.1.1.38, 1.1.1.40 | ME2 or ME3 | 15989682, 16171388, 1935931, 4407365, 4778267, 7757881, 8106447
HMR_4193 | CDP + H+ + PEP → CTP + pyruvate | cytosol | 2.7.1.40 | PKM | 1009117, 7154942
HMR_8506 | H2O + lactaldehyde + NAD+ → 2 H+ + L-lactate + NADH | mitochondria | 1.2.1.3 | ALDH3A2 or ALDH1B1 or ALDH9A1 | -
HMR_8511 | (R)-S-lactoylglutathione + H2O → D-lactate + GSH + H+ | mitochondria | 3.1.2.6 | HAGH or HAGHL | -
HMR_8516 | DHAP → methylglyoxal + Pi | cytosol | - | AUH | -
HMR_3853 | GSH + methylglyoxal → (R)-S-lactoylglutathione | cytosol | 4.4.1.5 | GLO1 or GLOD4 | -
HMR_3857 | (R)-S-lactoylglutathione + H2O → D-lactate + GSH + H+ | cytosol | 3.1.2.6 | HAGH or HAGHL | -
(R)-Lactate:Ferricytochrome-C 2-Oxidoreductase | D-lactate [cytosol] + 2 ferricytochrome C [mitochondria] → 2 ferrocytochrome C [mitochondria] + 2 H+ [cytosol] + pyruvate [cytosol] | several | 1.1.2.4 | CYB5D1 | -
HMR_8502 | (R)-S-lactoylglutathione + H+ + NADH ⇌ D-lactaldehyde + GSH + NAD+ | cytosol | 1.1.1.1 | ADH5 | -
HMR_8504 | D-lactaldehyde + H2O + NAD+ → D-lactate + 2 H+ + NADH | cytosol | 1.2.1.3 | ALDH3A2 or ALDH1B1 or ALDH9A1 | -
HMR_8509 | D-lactaldehyde + H+ + NADPH → NADP+ + propane-1,2-diol | cytosol | 1.1.1.21, 1.1.1.2 | AKR7A2 or AKR1B1 or AKR1A1 | -
HMR_8507 | NAD+ + propane-1,2-diol → D-lactaldehyde + H+ + NADH | cytosol | - | PTGR3 or ADH5 | -
HMR_8508 | NAD+ + propane-1,2-diol → H+ + lactaldehyde + NADH | cytosol | - | PTGR3 or ADH5 | -
Propane-1, 2-Diol:NAD+ 1-Oxidoreductase | H+ + lactaldehyde + NADPH → NADP+ + propane-1,2-diol | cytosol | 1.1.1.21 | AKR1B1 | -
HMR_8503 | H2O + lactaldehyde + NAD+ → 2 H+ + L-lactate + NADH | cytosol | 1.2.1.4, 1.2.1.5 | ALDH3B1 or ALDH3A2 or ALDH9A1 or ALDH1A3 | -
HMR_8514 | 2 ferricytochrome C [mitochondria] + L-lactate [cytosol] → 2 ferrocytochrome C [mitochondria] + 2 H+ [cytosol] + pyruvate [cytosol] | several | 1.1.2.4 | CYB5D1 | -
HMR_3854 | H+ + methylglyoxal + NADH → lactaldehyde + NAD+ | cytosol | 1.1.1.21 | AKR1B1 | -
HMR_8497 | H+ + methylglyoxal + NADPH → hydroxyacetone + NADP+ | cytosol | 1.1.1.21, 1.1.1.2 | AKR7A2 or AKR1B1 or AKR1A1 | -
HMR_8500 | H+ + hydroxyacetone + NADPH → NADP+ + propane-1,2-diol | cytosol | 1.1.1.21, 1.1.1.2 | AKR7A2 or AKR1B1 or AKR1A1 | -
HMR_8501 | H+ + methylglyoxal + NADPH → D-lactaldehyde + NADP+ | cytosol | 1.1.1.79, 1.1.1.81 | GRHPR | -